Pantothenate and CoA biosynthesis in an organism or community that the file does not name
Subsystem of bin18_SPAdes_re-assembly_contigs.fa_assembly.RAST.mdl (vicru93/Community-scale-metabolic-modelling-in-AD), a genome-scale metabolic model of an organism or community that the file does not name. It holds 10 reactions and 15 genes.
The model file names no subsystems; reactions are grouped by the subsystem or pathway that their identifiers have in BiGG, VMH, KEGG or MetaCyc, so a group may be only a fragment of its pathway.

reaction | equation | compartment | EC | gene rule | PMID
(R)-4'-Phosphopantothenate:L-cysteine ligase | CTP + L-Cysteine + 4-phosphopantothenate → PPi + CMP + 2 H+ + (R)-4'-Phosphopantothenoyl-L-cysteine | cytosol | 6.3.2.5 | bin18_SPAdes_re-assembly_contigs.fa_assembly.RAST.CDS.1473 and bin18_SPAdes_re-assembly_contigs.fa_assembly.RAST.CDS.2263 and bin18_SPAdes_re-assembly_contigs.fa_assembly.RAST.CDS.2264 | -
N-[(R)-4'-Phosphopantothenoyl]-L-cysteine carboxy-lyase | H+ + (R)-4'-Phosphopantothenoyl-L-cysteine → CO2 + Phosphopantetheine | cytosol | 4.1.1.36 | bin18_SPAdes_re-assembly_contigs.fa_assembly.RAST.CDS.1473 and bin18_SPAdes_re-assembly_contigs.fa_assembly.RAST.CDS.2263 and bin18_SPAdes_re-assembly_contigs.fa_assembly.RAST.CDS.2264 | -
ATP:pantetheine-4'-phosphate adenylyltransferase | ATP + Phosphopantetheine → PPi + Dephospho-CoA | cytosol | 2.7.7.3 | bin18_SPAdes_re-assembly_contigs.fa_assembly.RAST.CDS.4 and bin18_SPAdes_re-assembly_contigs.fa_assembly.RAST.CDS.4_mRNA | -
ATP:dephospho-CoA 3'-phosphotransferase | ATP + Dephospho-CoA → ADP + CoA + H+ | cytosol | 2.7.1.24 | bin18_SPAdes_re-assembly_contigs.fa_assembly.RAST.CDS.26_mRNA and bin18_SPAdes_re-assembly_contigs.fa_assembly.RAST.CDS.26 | -
(R)-4'-Phosphopantothenate:L-cysteine ligase | ATP + L-Cysteine + 4-phosphopantothenate → PPi + AMP + 2 H+ + (R)-4'-Phosphopantothenoyl-L-cysteine | cytosol | 6.3.2.5, 6.3.2.51 | bin18_SPAdes_re-assembly_contigs.fa_assembly.RAST.CDS.1473 and bin18_SPAdes_re-assembly_contigs.fa_assembly.RAST.CDS.2263 and bin18_SPAdes_re-assembly_contigs.fa_assembly.RAST.CDS.2264 | -
(R)-Pantoate:NADP+ 2-oxidoreductase | NADP + Pantoate ⇌ NADPH + H+ + 2-Dehydropantoate | cytosol | 1.1.1.169 | bin18_SPAdes_re-assembly_contigs.fa_assembly.RAST.CDS.961 and bin18_SPAdes_re-assembly_contigs.fa_assembly.RAST.CDS.961_mRNA | -
5,10-Methylenetetrahydrofolate:3-methyl-2-oxobutanoate hydroxymethyltransferase | H2O + 3-Methyl-2-oxobutanoate + 5-10-Methylenetetrahydrofolate ⇌ Tetrahydrofolate + 2-Dehydropantoate | cytosol | 2.1.2.11 | bin18_SPAdes_re-assembly_contigs.fa_assembly.RAST.CDS.806_mRNA and bin18_SPAdes_re-assembly_contigs.fa_assembly.RAST.CDS.806 | -
CoA:apo-[acyl-carrier-protein] pantetheinephosphotransferase | CoA + apo-ACP → Adenosine 3-5-bisphosphate + ACP | cytosol | 2.7.8.-, 2.7.8.7 | - | -
2,3-Dihydroxy-3-methylbutanoate:NADP+ oxidoreductase (isomerizing) | NADPH + H+ + ALCTT → NADP + 2,3-Dihydroxy-isovalerate | cytosol | 1.1.1.86 | - | -
2,3-Dihydroxy-3-methylbutanoate hydro-lyase | 2,3-Dihydroxy-isovalerate → H2O + 3-Methyl-2-oxobutanoate | cytosol | 4.2.1.9 | bin18_SPAdes_re-assembly_contigs.fa_assembly.RAST.CDS.1059 and bin18_SPAdes_re-assembly_contigs.fa_assembly.RAST.CDS.1059_mRNA and bin18_SPAdes_re-assembly_contigs.fa_assembly.RAST.CDS.1112_mRNA and bin18_SPAdes_re-assembly_contigs.fa_assembly.RAST.CDS.1112 | -

Genes: bin18_SPAdes_re-assembly_contigs.fa_assembly.RAST.CDS.1473, bin18_SPAdes_re-assembly_contigs.fa_assembly.RAST.CDS.2263, bin18_SPAdes_re-assembly_contigs.fa_assembly.RAST.CDS.2264, bin18_SPAdes_re-assembly_contigs.fa_assembly.RAST.CDS.1059, bin18_SPAdes_re-assembly_contigs.fa_assembly.RAST.CDS.1059_mRNA, bin18_SPAdes_re-assembly_contigs.fa_assembly.RAST.CDS.1112_mRNA, bin18_SPAdes_re-assembly_contigs.fa_assembly.RAST.CDS.1112, bin18_SPAdes_re-assembly_contigs.fa_assembly.RAST.CDS.26_mRNA, bin18_SPAdes_re-assembly_contigs.fa_assembly.RAST.CDS.26, bin18_SPAdes_re-assembly_contigs.fa_assembly.RAST.CDS.4, bin18_SPAdes_re-assembly_contigs.fa_assembly.RAST.CDS.4_mRNA, bin18_SPAdes_re-assembly_contigs.fa_assembly.RAST.CDS.961, bin18_SPAdes_re-assembly_contigs.fa_assembly.RAST.CDS.961_mRNA, bin18_SPAdes_re-assembly_contigs.fa_assembly.RAST.CDS.806_mRNA, bin18_SPAdes_re-assembly_contigs.fa_assembly.RAST.CDS.806